One subsystem of TBhypometabat3815Balanced (celawson87/reverseEcology), a genome-scale metabolic model of an organism or community that the file does not name: 6 reactions and 4 genes.

1. aldehyde dehydrogenase (glyoxylate, NAD)
   H2O + NAD + Glyoxalate ⇌ 2 H+ + NADH + Oxalate  (cytoplasm)
   Genes: kb|g.234910.CDS.285 or kb|g.234910.CDS.1041 or kb|g.234910.CDS.284 or kb|g.234910.CDS.168

2. Imidazole acetaldehyde:NAD+ oxidoreductase, EC 1.2.1.3
   H2O + NAD + Imidazole acetaldehyde → 2 H+ + NADH + 4-Imidazoleacetate  (cytoplasm)
   Genes: kb|g.234910.CDS.285 or kb|g.234910.CDS.1041 or kb|g.234910.CDS.284 or kb|g.234910.CDS.168

3. Acetaldehyde:NAD+ oxidoreductase, EC 1.2.1.3, 1.2.1.5
   H2O + NAD + Acetaldehyde → 2 H+ + Acetate + NADH  (cytoplasm)
   Genes: kb|g.234910.CDS.285 or kb|g.234910.CDS.1041 or kb|g.234910.CDS.284 or kb|g.234910.CDS.168

4. 4-Aminobutyraldehyde:NAD+ oxidoreductase, EC 1.2.1.3
   H2O + NADP + 4-Aminobutanal → 2 H+ + NADPH + GABA  (cytoplasm)
   Genes: kb|g.234910.CDS.285 or kb|g.234910.CDS.1041 or kb|g.234910.CDS.284 or kb|g.234910.CDS.168

5. aldehyde dehydrogenase (aminoacetaldehyde, NAD)
   H2O + NAD + Aminoacetaldehyde → 2 H+ + NADH + Glycine  (cytoplasm)
   Genes: kb|g.234910.CDS.285 or kb|g.234910.CDS.1041 or kb|g.234910.CDS.284 or kb|g.234910.CDS.168

6. D-Glyceraldehyde:NAD+ oxidoreductase, EC 1.2.1.3
   H2O + NAD + D-Glyceraldehyde → 2 H+ + NADH + Glycerate  (cytoplasm)
   Genes: kb|g.234910.CDS.285 or kb|g.234910.CDS.1041 or kb|g.234910.CDS.284 or kb|g.234910.CDS.168

Genes: kb|g.234910.CDS.285, kb|g.234910.CDS.1041, kb|g.234910.CDS.284, kb|g.234910.CDS.168

Subsystem: Methylglyoxal Metabolism|Glycerolipid and Glycerophospholipid Metabolism in Bacteria|Entner-Doudoroff Pathway|Pyruvate metabolism II: acetyl-CoA, acetogenesis from pyruvate